Pathway: Aminobenzoate degradation - Serratia sp. Tan611
KEGG pathway sert00627
Organism: Serratia sp. Tan611 (Prokaryotes > Bacteria > Enterobacteria > Serratia)
The steps and any description are KEGG's general ones. This genome's genes are matched to them by orthology.
Only part of this genome's gene assignments is listed here.
Class: Metabolism > Xenobiotics biodegradation and metabolism

Reactions:
- Benzoyl phosphate => Benzoate. Benzoyl phosphate + H2O <=> Benzoate + Orthophosphate (R01421, EC 3.6.1.7). Catalysed by acylphosphatase: yccX (TAN611_1791).
- Phenol => 4-Hydroxybenzoate. 4-Hydroxybenzoate <=> Phenol + CO2 (R01238, EC 4.1.1.61). Catalysed by flavin prenyltransferase: ubiX (TAN611_3326).
- Crotonoyl-CoA => (S)-3-Hydroxybutanoyl-CoA. (S)-3-Hydroxybutanoyl-CoA <=> Crotonoyl-CoA + H2O (R03026, EC 4.2.1.17). Catalysed by enoyl-CoA hydratase: paaF (TAN611_3057).
